Phenylalanine metabolism in Thermobispora bispora DSM 43833
Subsystem of KBase model GCF_000092645.1, a genome-scale metabolic model of Thermobispora bispora DSM 43833. It holds 5 reactions and 6 genes.
The model file names no subsystems; reactions are grouped by the subsystem or pathway that their identifiers have in BiGG, VMH, KEGG or MetaCyc, so a group may be only a fragment of its pathway.

- H2O + H+ + 2-Phenylacetamide ⇌ NH3 + PACT in the cytosol. 2-phenylacetamide amidohydrolase (EC 3.5.1.4), encoded by TBIS_RS11000.
- O2 + L-Phenylalanine + Tetrahydrobiopterin → H2O + L-Tyrosine + Dihydrobiopterin in the cytosol. L-Phenylalanine,tetrahydrobiopterin:oxygen oxidoreductase (4-hydroxylating) (EC 1.14.16.1), encoded by TBIS_RS05145.
- NAD + 4 H+ + (3S)-3-Hydroxyadipyl-CoA ⇌ NADH + 3-Oxoadipyl-CoA in the cytosol. (S)-3-hydroxyacyl-CoA:NAD+ oxidoreductase (EC 1.1.1.157, 1.1.1.35), encoded by TBIS_RS11240.
- 2-Oxoglutarate + L-Phenylalanine ⇌ L-Glutamate + Phenylpyruvate in the cytosol. L-Phenylalanine:2-oxoglutarate aminotransferase (EC 2.6.1.1, 2.6.1.5, 2.6.1.57), encoded by TBIS_RS07180 and TBIS_RS00845.
- O2 + Phenylpyruvate → CO2 + 2-Hydroxyphenylacetate in the cytosol. Phenylpyruvate:oxygen oxidoreductase (hydroxylating,decarboxylating) (EC 1.13.11.27), encoded by TBIS_RS15430.

Genes: TBIS_RS11000, TBIS_RS15430, TBIS_RS05145, TBIS_RS11240, TBIS_RS07180, TBIS_RS00845